AGORA2 Helicobacter pylori F16: Miscellaneous
Organism: Helicobacter pylori F16
11 reactions and 15 genes.
Reactions are grouped by the subsystem they have in other AGORA2 strains.

reaction | equation | compartment | EC | gene rule | PMID
AMDH: Amide hydrolase | Amide + H2O <-> R total + Ammonium | cytoplasm | - | HPF16_RS03065 | -
CSDPGS: cyclic 2,3-diphosphoglycerate synthase | 2,3-bisphosphonato-D-glycerate(5-) + ATP + H+ <-> ADP + Cyclic 2,3-bisphospho-D-glycerate + phosphate | cytoplasm | - | HPF16_RS02220 | -
GLYALDPP: D-Glyceraldehyde 3-phosphate phosphatase | L-arginine + Glyceraldehyde 3-phosphate <-> H+ + L-N2-(2-Carboxyethyl)arginine + phosphate | cytoplasm | - | WP_000346531.1 or HPF16_RS03325 | -
H2CO3D: Carboxylic Acid Dissociation | CO2 + H2O <-> H+ + Bicarbonate | cytoplasm | 4.2.1.1 | HPF16_RS05745 or WP_014535871.1 or WP_000650242.1 | -
HMR_9520: S-Adenosyl-L-Methionine:tRNA Guanine N7-Methyltransferase; | tRNA-Containing-N7-Methylguanine + S-Adenosyl-L-homocysteine + H+ <-> tRNA-Guanine + S-Adenosyl-L-methionine | cytoplasm | 2.1.1.33 | WP_041200738.1 | -
HMR_9522: Aminoacyl-tRNA Aminoacylhydrolase | N-Substituted-Aminoacyl-tRNA + H2O -> N-Substituted-Amino-Acid + tRNA | cytoplasm | 3.1.1.29 | HPF16_RS04350 | -
OHNADOR: alcohol:NAD+ oxidoreductase | 2-Hydroxymethylnaphthalene + NAD+ <-> 2-Naphthaldehyde + H+ + NADH | cytoplasm | - | HPF16_RS05335 | -
OHOR: alcohol:NAD+ oxidoreductase | 1-Hydroxymethylnaphthalene + NAD+ <-> 1-Naphthaldehyde + H+ + NADH | cytoplasm | - | HPF16_RS05335 | -
POHNADOR: primary_alcohol:NAD+ oxidoreductase | Primary alcohol + NAD+ <-> Aldehyde + H+ + NADH | cytoplasm | - | HPF16_RS05335 | -
PRDX: Peroxidase (Multiple Substrates) | Hydrogen peroxide + methanol -> formaldehyde + 2 H2O | cytoplasm | 1.11.1.21, 1.11.1.6, 1.11.1.7 | HPF16_RS02490 or WP_000608475.1 or HPF16_RS02450 or WP_000719539.1 or WP_000961628.1 | -
SOHOR: Secondary_alcohol:NAD+ oxidoreductase | Secondary alcohol + NAD+ <-> H+ + Ketone + NADH | cytoplasm | - | HPF16_RS05335 | -